A KEGG organism pathway
Organism: Halomonas sp. SF2003 (Prokaryotes > Bacteria > other Gammaproteobacteria > Halomonas)
Derived from the reference map by orthology, which does not show that the pathway is active here.

## Reaction sequence 1
1) D-Erythrose 4-phosphate <=> 4-Phospho-D-erythronate. D-Erythrose 4-phosphate + NAD+ + H2O <=> 4-Phospho-D-erythronate + NADH + H+ (R01825, EC 1.2.1.72). Catalysed by D-erythrose 4-phosphate dehydrogenase: gapA (C8233_11670).
2) 4-Phospho-D-erythronate <=> 2-Oxo-3-hydroxy-4-phosphobutanoate. 4-Phospho-D-erythronate + NAD+ <=> 2-Oxo-3-hydroxy-4-phosphobutanoate + NADH + H+ (R04210, EC 1.1.1.290). Catalysed by erythronate-4-phosphate dehydrogenase: C8233_14610.
3) 2-Oxo-3-hydroxy-4-phosphobutanoate <=> O-Phospho-4-hydroxy-L-threonine. O-Phospho-4-hydroxy-L-threonine + 2-Oxoglutarate <=> 2-Oxo-3-hydroxy-4-phosphobutanoate + L-Glutamate (R05085, EC 2.6.1.52). Catalysed by phosphoserine aminotransferase: C8233_15225.
4) O-Phospho-4-hydroxy-L-threonine => 2-Amino-3-oxo-4-phosphonooxybutyrate. O-Phospho-4-hydroxy-L-threonine + NAD+ <=> 2-Amino-3-oxo-4-phosphonooxybutyrate + NADH + H+ (R05681, EC 1.1.1.262). Catalysed by 4-hydroxythreonine-4-phosphate dehydrogenase: pdxA (C8233_13470), C8233_17715.
5) 2-Amino-3-oxo-4-phosphonooxybutyrate => 3-Amino-2-oxopropyl phosphate. 2-Amino-3-oxo-4-phosphonooxybutyrate <=> 3-Amino-2-oxopropyl phosphate + CO2 (R07406, EC 1.1.1.262). Catalysed by 4-hydroxythreonine-4-phosphate dehydrogenase: pdxA, C8233_17715.
6) 3-Amino-2-oxopropyl phosphate => Pyridoxine phosphate. 3-Amino-2-oxopropyl phosphate + 1-Deoxy-D-xylulose 5-phosphate <=> Pyridoxine phosphate + Orthophosphate + 2 H2O (R05838, EC 2.6.99.2). Catalysed by pyridoxine 5-phosphate synthase: C8233_06440.
7) Pyridoxine phosphate => Pyridoxal phosphate. Pyridoxine phosphate + Oxygen <=> Hydrogen peroxide + Pyridoxal phosphate (R00278, EC 1.4.3.5). Catalysed by pyridoxamine 5'-phosphate oxidase: pdxH (C8233_02640).

## Further reactions
  O-Phospho-4-hydroxy-L-threonine => 4-Hydroxy-L-threonine. O-Phospho-4-hydroxy-L-threonine + H2O <=> 4-Hydroxy-L-threonine + Orthophosphate (R05086, EC 4.2.3.1). Catalysed by threonine synthase: C8233_12635.
  Pyridoxine <=> Pyridoxal. Pyridoxine + Oxygen <=> Pyridoxal + Hydrogen peroxide (R01711, EC 1.4.3.5). Catalysed by pyridoxamine 5'-phosphate oxidase: pdxH.
  Pyridoxamine phosphate => Pyridoxal phosphate. Pyridoxamine phosphate + H2O + Oxygen <=> Pyridoxal phosphate + Ammonia + Hydrogen peroxide (R00277, EC 1.4.3.5). Catalysed by pyridoxamine 5'-phosphate oxidase: pdxH.
  Pyridoxamine <=> Pyridoxal. Pyridoxamine + H2O + Oxygen <=> Pyridoxal + Ammonia + Hydrogen peroxide (R01710, EC 1.4.3.5). Catalysed by pyridoxamine 5'-phosphate oxidase: pdxH.

Name of this pathway: Vitamin B6 metabolism - Halomonas sp. SF2003
KEGG pathway haf00750
Class: Metabolism > Metabolism of cofactors and vitamins

## Modules complete in this genome
  Pyridoxal phosphate biosynthesis, erythrose-4P => pyridoxal-P (M00124)
